A KEGG organism pathway
Organism: Ligilactobacillus ruminis (Prokaryotes > Bacteria > Bacilli > Ligilactobacillus)
Genes are placed on KEGG's reference pathway by orthology. The organism may not use every step.

## Reactions
2-Hydroxymuconate <=> gamma-Oxalocrotonate (R03966, EC 5.3.2.6). Catalysed by 4-oxalocrotonate tautomerase: LRC_08770.
Acetaldehyde => Acetyl-CoA. Acetaldehyde + CoA + NAD+ <=> Acetyl-CoA + NADH + H+ (R00228, EC 1.2.1.10). Catalysed by acetaldehyde dehydrogenase / alcohol dehydrogenase: LRC_16710, LRC_17730.
2-Hydroxy-5-methyl-cis,cis-muconate <=> 2-Oxo-5-methyl-cis-muconate (R05389, EC 5.3.2.6). Catalysed by 4-oxalocrotonate tautomerase: LRC_08770.
2-Carboxy-2,5-dihydro-5-oxofuran-2-acetate => 2-Oxo-2,3-dihydrofuran-5-acetate. 2-Carboxy-2,5-dihydro-5-oxofuran-2-acetate <=> 2-Oxo-2,3-dihydrofuran-5-acetate + CO2 (R03470, EC 4.1.1.44). Catalysed by 4-carboxymuconolactone decarboxylase: LRC_16340.
1-Hydroxymethylnaphthalene => 1-Naphthaldehyde. 1-Hydroxymethylnaphthalene + NAD+ <=> 1-Naphthaldehyde + NADH + H+ (R06917, EC 1.1.1.1). Catalysed by acetaldehyde dehydrogenase / alcohol dehydrogenase: LRC_16710, LRC_17730.
(2-Naphthyl)methanol => 2-Naphthaldehyde. (2-Naphthyl)methanol + NAD+ <=> 2-Naphthaldehyde + NADH + H+ (R06927, EC 1.1.1.1). Catalysed by acetaldehyde dehydrogenase / alcohol dehydrogenase: LRC_16710, LRC_17730.

Name of this pathway: Degradation of aromatic compounds - Ligilactobacillus ruminis
KEGG pathway lrm01220
Class: Pathway map

Microorganisms are known to be capable of degrading diverse chemical substances including man-made chemicals in the environment that are mostly aromatic compounds. This diagram illustrates combination patterns of reaction modules for biodegradation of aromatic compounds, consisting of three main types of ring dihydroxylation modules, followed by meta- or ortho-cleavage modules, together with an optional preprocessing module for converting methyl group to carboxyl group on the aromatic ring.
